One subsystem of EMBL GEMs Staphylococcus sciuri FDAARGOS 285, a genome-scale metabolic model of Staphylococcus sciuri FDAARGOS 285: 15 reactions and 16 genes.
The model file names no subsystems; reactions are grouped by the subsystem or pathway that their identifiers have in BiGG, VMH, KEGG or MetaCyc, so a group may be only a fragment of its pathway.

reaction | equation | compartment | EC | gene rule | PMID
Allantoate amidinohydrolase  reversible | Allantoate + H2O ⇌ (-)-Ureidoglycolate + Urea | cytosol | 3.5.3.4 | WP_088592684.1 | -
Phosphoribosylpyrophosphate synthetase | ATP + Alpha-D-Ribose 5-phosphate ⇌ AMP + H+ + 5-Phospho-alpha-D-ribose 1-diphosphate | cytosol | 2.7.6.1 | WP_048541971.1 | -
ATP phosphoribosyltransferase | ATP + 5-Phospho-alpha-D-ribose 1-diphosphate → Diphosphate + 1-(5-Phosphoribosyl)-ATP | cytosol | 2.4.2.17 | WP_025905120.1 | -
Phosphoribosyl-ATP pyrophosphatase | H2O + 1-(5-Phosphoribosyl)-ATP → H+ + Diphosphate + 1-(5-Phosphoribosyl)-AMP | cytosol | 3.6.1.31 | WP_088592248.1 | -
Phosphoribosyl-AMP cyclohydrolase | H2O + 1-(5-Phosphoribosyl)-AMP → 1-(5-Phosphoribosyl)-5-[(5-phosphoribosylamino)methylideneamino]imidazole-4-carboxamide | cytosol | 3.5.4.19 | WP_088592248.1 | -
1-(5-phosphoribosyl)-5-[(5-phosphoribosylamino)methylideneamino)imidazole-4-carboxamide isomerase | 1-(5-Phosphoribosyl)-5-[(5-phosphoribosylamino)methylideneamino]imidazole-4-carboxamide ⇌ 5-[(5-phospho-1-deoxyribulos-1-ylamino)methylideneamino]-1-(5-phosphoribosyl)imidazole-4-carboxamide | cytosol | 5.3.1.16 | WP_084756450.1 | -
Imidazole-glycerol-3-phosphate synthase | L-Glutamine + 5-[(5-phospho-1-deoxyribulos-1-ylamino)methylideneamino]-1-(5-phosphoribosyl)imidazole-4-carboxamide → 5-Amino-1-(5-Phospho-D-ribosyl)imidazole-4-carboxamide + D-erythro-1-(Imidazol-4-yl)glycerol 3-phosphate + L-Glutamate + H+ | cytosol | 4.1.3.- | WP_088592249.1 and WP_088592250.1 | -
Imidazoleglycerol-phosphate dehydratase | D-erythro-1-(Imidazol-4-yl)glycerol 3-phosphate → H2O + 3-(Imidazol-4-yl)-2-oxopropyl phosphate | cytosol | 4.2.1.19 | WP_058591863.1 | -
Histidinol-phosphate transaminase | L-Glutamate + 3-(Imidazol-4-yl)-2-oxopropyl phosphate → 2-Oxoglutarate + L-Histidinol phosphate | cytosol | 2.6.1.9 | WP_058591625.1 or WP_058591864.1 | -
Histidinol-phosphatase | H2O + L-Histidinol phosphate → L-Histidinol + Phosphate | cytosol | 3.1.3.15 | - | -
Histidinol dehydrogenase | H2O + L-Histidinol + 2 NAD+ → 3 H+ + L-Histidine + 2 NADH | cytosol | 1.1.1.23 | WP_084756452.1 or WP_088592698.1 | -
Histidase r | L-Histidine → Ammonium + Urocanate | cytosol | 4.3.1.3 | WP_048542867.1 | -
Urocanase | H2O + Urocanate → 4-Imidazolone-5-propanoate | cytosol | 4.2.1.49 | WP_058590712.1 | -
Imidazolonepropionase | H2O + 4-Imidazolone-5-propanoate → H+ + N-Formimidoyl-L-glutamate | cytosol | 3.5.2.7 | WP_088592628.1 | -
Formimidoylglutamase | H+ + H2O + N-Formimidoyl-L-glutamate → L-Glutamate + Formamide | cytosol | 3.5.3.8 | WP_058591257.1 | -

Genes: WP_088592684.1, WP_025905120.1, WP_058591257.1, WP_048542867.1, WP_084756452.1, WP_088592698.1, WP_058591625.1, WP_058591864.1, WP_088592249.1, WP_088592250.1, WP_058591863.1, WP_088592628.1, WP_088592248.1, WP_084756450.1, WP_048541971.1, WP_058590712.1

Subsystem: Histidine metabolism